Pathway: Pyrimidine metabolism - Geobacillus sp. WCH70
KEGG pathway gwc00240
Organism: Geobacillus sp. WCH70 (Prokaryotes > Bacteria > Bacilli > Geobacillus)
The steps and any description are KEGG's general ones. This genome's genes are matched to them by orthology.
Class: Metabolism > Nucleotide metabolism

## Pyrimidine ribonucleotide biosynthesis, UMP => UDP/UTP,CDP/CTP (module M00052, complete in this genome)
1. UMP <=> UDP. ATP + UMP <=> ADP + UDP (R00158, EC 2.7.4.22). Catalysed by uridylate kinase: GWCH70_1143.
2. UDP <=> UTP. ATP + UDP <=> ADP + UTP (R00156, EC 2.7.4.6). Catalysed by nucleoside-diphosphate kinase: GWCH70_2148.
3. UTP => CTP. ATP + UTP + Ammonia <=> ADP + Orthophosphate + CTP (R00571, EC 6.3.4.2). Catalysed by CTP synthase: GWCH70_3337. Alternatively: ATP + UTP + L-Glutamine + H2O <=> ADP + Orthophosphate + CTP + L-Glutamate (R00573, EC 6.3.4.2). Catalysed by CTP synthase: GWCH70_3337.
4. CTP <=> CDP. ATP + CDP <=> ADP + CTP (R00570, EC 2.7.4.6). Catalysed by nucleoside-diphosphate kinase: GWCH70_2148.

## Deoxyribonucleotide biosynthesis, ADP/GDP/CDP/UDP => dATP/dGTP/dCTP/dUTP (module M00053, complete in this genome)
1. ADP => dADP. dADP + Thioredoxin disulfide + H2O <=> Thioredoxin + ADP (R02017, EC 1.17.4.1). Catalysed by ribonucleoside-diphosphate reductase alpha chain: GWCH70_0597; ribonucleoside-diphosphate reductase beta chain: GWCH70_0596.
2. dADP => dATP. ATP + dADP <=> ADP + dATP (R01137, EC 2.7.4.6). Catalysed by nucleoside-diphosphate kinase: GWCH70_2148.
3. New starting compound: GDP => dGDP. dGDP + Thioredoxin disulfide + H2O <=> GDP + Thioredoxin (R02019, EC 1.17.4.1). Catalysed by ribonucleoside-diphosphate reductase alpha chain: GWCH70_0597; ribonucleoside-diphosphate reductase beta chain: GWCH70_0596.
4. dGDP => dGTP. ATP + dGDP <=> ADP + dGTP (R01857, EC 2.7.4.6). Catalysed by nucleoside-diphosphate kinase: GWCH70_2148.
5. New starting compound: CDP => dCDP. dCDP + Thioredoxin disulfide + H2O <=> Thioredoxin + CDP (R02024, EC 1.17.4.1). Catalysed by ribonucleoside-diphosphate reductase alpha chain: GWCH70_0597; ribonucleoside-diphosphate reductase beta chain: GWCH70_0596.
6. dCDP <=> dCTP. ATP + dCDP <=> ADP + dCTP (R02326, EC 2.7.4.6). Catalysed by nucleoside-diphosphate kinase: GWCH70_2148.
7. New starting compound: UDP => dUDP. dUDP + Thioredoxin disulfide + H2O <=> Thioredoxin + UDP (R02018, EC 1.17.4.1). Catalysed by ribonucleoside-diphosphate reductase alpha chain: GWCH70_0597; ribonucleoside-diphosphate reductase beta chain: GWCH70_0596.
8. dUDP <=> dUTP. ATP + dUDP <=> ADP + dUTP (R02331, EC 2.7.4.6). Catalysed by nucleoside-diphosphate kinase: GWCH70_2148.

## De novo pyrimidine biosynthesis, glutamine (+ PRPP) => UMP (module M00051, partly present)
1. L-Glutamine => Carbamoyl phosphate. 2 ATP + L-Glutamine + HCO3- + H2O <=> 2 ADP + Orthophosphate + L-Glutamate + Carbamoyl phosphate (R00575, EC 6.3.5.5). Catalysed by carbamoyl-phosphate synthase large subunit: GWCH70_0741, GWCH70_1047, GWCH70_3255; carbamoyl-phosphate synthase small subunit: GWCH70_0740, GWCH70_1046.
2. Carbamoyl phosphate => N-Carbamoyl-L-aspartate. Carbamoyl phosphate + L-Aspartate <=> Orthophosphate + N-Carbamoyl-L-aspartate (R01397, EC 2.1.3.2). Catalysed by aspartate carbamoyltransferase catalytic subunit: GWCH70_1044.
3. N-Carbamoyl-L-aspartate <=> (S)-Dihydroorotate. (S)-Dihydroorotate + H2O <=> N-Carbamoyl-L-aspartate (R01993, EC 3.5.2.3). Catalysed by dihydroorotase: GWCH70_1045.
4. (S)-Dihydroorotate <=> Orotate. (S)-Dihydroorotate + NAD+ <=> Orotate + H+ + NADH (R01869, EC 1.3.1.14). Catalysed by dihydroorotate dehydrogenase electron transfer subunit: GWCH70_1048; dihydroorotate dehydrogenase (NAD+) catalytic subunit: GWCH70_1049.
5. Orotate + 5-Phospho-alpha-D-ribose 1-diphosphate <=> Orotidine 5'-phosphate. Orotidine 5'-phosphate + Diphosphate <=> Orotate + 5-Phospho-alpha-D-ribose 1-diphosphate (R01870, EC 2.4.2.10). Catalysed by orotate phosphoribosyltransferase: GWCH70_1051.
6. Orotidine 5'-phosphate => UMP. Orotidine 5'-phosphate <=> UMP + CO2 (R00965, EC 4.1.1.23). Catalysed by orotidine-5'-phosphate decarboxylase: GWCH70_1050.

## Pyrimidine deoxyribonucleotide biosynthesis, UDP => dTTP (module M00938, partly present)
1. UDP => dUDP. Reaction R02018 (GWCH70_0597, GWCH70_0596), as in step 7 of module M00053.
2. dUDP <=> dUTP. Reaction R02331 (GWCH70_2148), as in step 8 of module M00053.
3. dUTP => dUMP. Reaction R02100. No gene is listed for this step.
4. dUMP => dTMP. dUMP + 5,10-Methylenetetrahydrofolate <=> Dihydrofolate + dTMP (R02101, EC 2.1.1.45). Catalysed by thymidylate synthase: GWCH70_1581.
5. dTMP => dTDP. ATP + dTMP <=> ADP + dTDP (R02094, EC 2.7.4.9). Catalysed by dTMP kinase: GWCH70_0026.
6. dTDP <=> dTTP. ATP + dTDP <=> ADP + dTTP (R02093, EC 2.7.4.6). Catalysed by nucleoside-diphosphate kinase: GWCH70_2148.

## Further reactions
- Uracil => UMP. UMP + Diphosphate <=> Uracil + 5-Phospho-alpha-D-ribose 1-diphosphate (R00966, EC 2.4.2.9). Catalysed by uracil phosphoribosyltransferase: GWCH70_3312; pyrimidine operon attenuation protein / uracil phosphoribosyltransferase: GWCH70_1042.
- UMP => Uridine. UMP + H2O <=> Uridine + Orthophosphate (R00963, EC 3.1.3.5). Catalysed by 5'-nucleotidase: GWCH70_2912.
- Uridine => UMP. ATP + Uridine <=> ADP + UMP (R00964, EC 2.7.1.48). Catalysed by uridine kinase: GWCH70_2482.
- Uridine => UMP. UTP + Uridine <=> UDP + UMP (R00967). Catalysed by uridine kinase: GWCH70_2482.
- Uridine => UMP. GTP + Uridine <=> GDP + UMP (R00968, EC 2.7.1.48). Catalysed by uridine kinase: GWCH70_2482.
- Uridine => UMP. ITP + Uridine <=> IDP + UMP (R00970). Catalysed by uridine kinase: GWCH70_2482.
- Uridine <=> Uracil. Uridine + Orthophosphate <=> Uracil + alpha-D-Ribose 1-phosphate (R01876, EC 2.4.2.2). Catalysed by pyrimidine-nucleoside phosphorylase: GWCH70_2254.
- Uridine => UMP. dGTP + Uridine <=> dGDP + UMP (R01880). Catalysed by uridine kinase: GWCH70_2482.
- Uridine => UMP. dTTP + Uridine <=> dTDP + UMP (R02097). Catalysed by uridine kinase: GWCH70_2482.
- Uridine => UMP. dCTP + Uridine <=> dCDP + UMP (R02327). Catalysed by uridine kinase: GWCH70_2482.
- Uridine => UMP. dUTP + Uridine <=> dUDP + UMP (R02332). Catalysed by uridine kinase: GWCH70_2482.
- dUMP => dUDP. ATP + dUMP <=> ADP + dUDP (R02098, EC 2.7.4.9). Catalysed by dTMP kinase: GWCH70_0026.
- dUMP => Deoxyuridine. dUMP + H2O <=> Deoxyuridine + Orthophosphate (R02102, EC 3.1.3.5). Catalysed by 5'-nucleotidase: GWCH70_2912.
- Deoxyuridine => dUMP. ATP + Deoxyuridine <=> ADP + dUMP (R02099, EC 2.7.1.21). Catalysed by thymidine kinase: GWCH70_3326.
- Deoxyuridine <=> Uracil. Deoxyuridine + Orthophosphate <=> Uracil + 2-Deoxy-D-ribose 1-phosphate (R02484, EC 2.4.2.2). Catalysed by pyrimidine-nucleoside phosphorylase: GWCH70_2254.
- dTMP => Thymidine. dTMP + H2O <=> Thymidine + Orthophosphate (R01569, EC 3.1.3.5). Catalysed by 5'-nucleotidase: GWCH70_2912.
- Thymidine => dTMP. ATP + Thymidine <=> ADP + dTMP (R01567, EC 2.7.1.21). Catalysed by thymidine kinase: GWCH70_3326.
- Thymidine <=> Thymine + 2-Deoxy-D-ribose 1-phosphate. Thymidine + Orthophosphate <=> Thymine + 2-Deoxy-D-ribose 1-phosphate (R01570, EC 2.4.2.2). Catalysed by pyrimidine-nucleoside phosphorylase: GWCH70_2254.
- dTTP => dTMP. dTTP + H2O <=> dTMP + Diphosphate (R11323, EC 3.6.1.-). Catalysed by nucleoside triphosphate pyrophosphatase: GWCH70_2551.
- UTP => UMP. UTP + H2O <=> UMP + Diphosphate (R00662, EC 3.6.1.-). Catalysed by nucleoside triphosphate pyrophosphatase: GWCH70_2551.
- CTP => CMP. CTP + H2O <=> CMP + Diphosphate (R00515, EC 3.6.1.-). Catalysed by nucleoside triphosphate pyrophosphatase: GWCH70_2551.
- Cytosine <=> Cytidine. Cytidine + Orthophosphate <=> Cytosine + alpha-D-Ribose 1-phosphate (R02296, EC 2.4.2.2). Catalysed by pyrimidine-nucleoside phosphorylase: GWCH70_2254.
- Cytidine => CMP. ATP + Cytidine <=> ADP + CMP (R00513, EC 2.7.1.48). Catalysed by uridine kinase: GWCH70_2482.
- CMP => Cytidine. CMP + H2O <=> Cytidine + Orthophosphate (R00511, EC 3.1.3.5). Catalysed by 5'-nucleotidase: GWCH70_2912.
- Cytidine => CMP. UTP + Cytidine <=> UDP + CMP (R00516). Catalysed by uridine kinase: GWCH70_2482.
- CMP <=> CDP. ATP + CMP <=> ADP + CDP (R00512, EC 2.7.4.25). Catalysed by CMP/dCMP kinase: GWCH70_2171.
- dCMP => dUMP. dCMP + H2O <=> dUMP + Ammonia (R01663, EC 3.5.4.12). Catalysed by dCMP deaminase: GWCH70_2450.
- dCMP => Deoxycytidine. dCMP + H2O <=> Deoxycytidine + Orthophosphate (R01664, EC 3.1.3.5). Catalysed by 5'-nucleotidase: GWCH70_2912.
- Deoxycytidine => dCMP. ATP + Deoxycytidine <=> ADP + dCMP (R01666, EC 2.7.1.74). Catalysed by deoxyadenosine/deoxycytidine kinase: GWCH70_0015.
- dCMP <=> dCDP. ATP + dCMP <=> ADP + dCDP (R01665, EC 2.7.4.25). Catalysed by CMP/dCMP kinase: GWCH70_2171.
- 2'-Deoxy-5-hydroxymethylcytidine-5'-diphosphate => 2'-Deoxy-5-hydroxymethylcytidine-5'-triphosphate. 2'-Deoxy-5-hydroxymethylcytidine-5'-diphosphate + ATP <=> 2'-Deoxy-5-hydroxymethylcytidine-5'-triphosphate + ADP (R00139, EC 2.7.4.6). Catalysed by nucleoside-diphosphate kinase: GWCH70_2148.
- Deoxycytidine => Deoxyuridine. Deoxycytidine + H2O <=> Deoxyuridine + Ammonia (R02485, EC 3.5.4.5). Catalysed by cytidine deaminase: GWCH70_2422.
- Cytidine => CMP. GTP + Cytidine <=> GDP + CMP (R00517, EC 2.7.1.48). Catalysed by uridine kinase: GWCH70_2482.
- Cytidine => CMP. dATP + Cytidine <=> dADP + CMP (R01548). Catalysed by uridine kinase: GWCH70_2482.
- Cytidine => Uridine. Cytidine + H2O <=> Uridine + Ammonia (R01878, EC 3.5.4.5). Catalysed by cytidine deaminase: GWCH70_2422.
- Cytidine => CMP. dGTP + Cytidine <=> dGDP + CMP (R02091). Catalysed by uridine kinase: GWCH70_2482.
- Cytidine => CMP. dCTP + Cytidine <=> dCDP + CMP (R02371). Catalysed by uridine kinase: GWCH70_2482.
- Cytidine => CMP. dUTP + Cytidine <=> dUDP + CMP (R02372). Catalysed by uridine kinase: GWCH70_2482.
- 2',3'-Cyclic UMP => 3'-UMP. 2',3'-Cyclic UMP + H2O <=> 3'-UMP (R03538, EC 3.1.4.16). Catalysed by 2',3'-cyclic-nucleotide 2'-phosphodiesterase: GWCH70_1192.
- 2',3'-Cyclic CMP => 3'-CMP. 2',3'-Cyclic CMP + H2O <=> 3'-CMP (R03929, EC 3.1.4.16). Catalysed by 2',3'-cyclic-nucleotide 2'-phosphodiesterase: GWCH70_1192.

## Modules complete in this genome
- Pyrimidine ribonucleotide biosynthesis, UMP => UDP/UTP,CDP/CTP (M00052)
- Deoxyribonucleotide biosynthesis, ADP/GDP/CDP/UDP => dATP/dGTP/dCTP/dUTP (M00053)
